One subsystem of Path2Models BMID000000140337, a genome-scale metabolic model of Paracoccus denitrificans (strain Pd 1222): 14 reactions and 24 genes.
The model assigns no subsystems; reactions are grouped by the KEGG pathway of their KEGG reaction, so a group may be only a fragment of its pathway. Arrows are two-way because the pipeline did not curate directions.

reaction | equation | compartment | EC | gene rule | PMID
UDP-N-acetylmuramoyl-L-alanyl-D-glutamyl-meso-2,6-diaminoheptanedioate:D-alanyl-D-alanine ligase(ADP-forming) | H(+) + UDP-N-acetylmuramoyl-L-alanyl-D-glutamyl-6-carboxy-L-lysyl-D-alanyl-D-alanine + ADP + phosphate <=> UDP-N-acetylmuramoyl-L-alanyl-D-gamma-glutamyl-meso-2,6-diaminoheptanedioate(4-) + ATP + D-alanyl-D-alanine | intracellular | 6.3.2.10, 6.3.2.15 | Pden_0587 or MetaCyc_GCVQ_598_MONOMER | -
D-alanine:D-alanine ligase (ADP-forming) | H(+) + D-alanyl-D-alanine + ADP + phosphate <=> 2 D-alanine zwitterion + ATP | intracellular | 6.3.2.4 | Pden_1204 or Pden_2406 or Pden_4490 or MetaCyc_GCVQ_4533_MONOMER or MetaCyc_GCVQ_1217_MONOMER or MetaCyc_GCVQ_2446_MONOMER | -
UDP-N-acetylmuramoyl-L-alanyl-D-glutamyl-L-lysine:alanyl-D-alanine ligase (ADP-forming) | H(+) + ADP + UDP-N-acetyl-alpha-D-muramoyl-L-alanyl-gamma-D-glutamyl-L-lysyl-D-alanyl-D-alanine + phosphate <=> ATP + D-alanyl-D-alanine + UDP-N-acetylmuramoyl-L-alanyl-D-gamma-glutamyl-L-lysine(3-) | intracellular | 6.3.2.10 | Pden_0587 | -
UDP-N-acetylmuramoyl-L-alanyl-D-glutamate:(L)-meso-2,6-diaminoheptanedioate gamma-ligase (ADP-forming) | H(+) + UDP-N-acetylmuramoyl-L-alanyl-D-gamma-glutamyl-meso-2,6-diaminoheptanedioate(4-) + ADP + phosphate <=> ATP + meso-2,6-diaminopimelic acid dizwitterion + UDP-N-acetylmuramoyl-L-alanyl-D-glutamate(4-) | intracellular | 6.3.2.13 | Pden_0586 or MetaCyc_GCVQ_597_MONOMER | -
UDP-N-acetylmuramoyl-L-alanine:D-glutamate ligase(ADP-forming) | H(+) + ADP + phosphate + UDP-N-acetylmuramoyl-L-alanyl-D-glutamate(4-) <=> UDP-N-acetylmuramoyl-L-alaninate(3-) + ATP + D-glutamate | intracellular | 6.3.2.9 | Pden_0589 or MetaCyc_GCVQ_600_MONOMER | -
UDP-N-acetylmuramate:L-alanine ligase (ADP-forming) | H(+) + UDP-N-acetylmuramoyl-L-alaninate(3-) + ADP + phosphate <=> ATP + L-alanine zwitterion + UDP-N-acetyl-alpha-D-muramate | intracellular | 6.3.2.8 | Pden_4494 or MetaCyc_GCVQ_4537_MONOMER | -
UDP-N-acetylmuramate:NADP+ oxidoreductase | H(+) + NADH(2-) + UDP-N-acetyl-3-O-(1-carboxylatovinyl)-alpha-D-glucosamine <=> UDP-N-acetyl-alpha-D-muramate + NAD(+) | intracellular | 1.1.1.158 | Pden_4491 | -
UDP-N-acetylmuramate:NADP+ oxidoreductase | H(+) + UDP-N-acetyl-3-O-(1-carboxylatovinyl)-alpha-D-glucosamine + NADPH <=> NADP(+) + UDP-N-acetyl-alpha-D-muramate | intracellular | 1.1.1.158 | Pden_4491 or MetaCyc_GCVQ_4534_MONOMER | -
undecaprenyl-diphosphate phosphohydrolase | H2O + Undecaprenyl diphosphate <=> H(+) + ditrans,octacis-undecaprenyl phosphate + phosphate | intracellular | 3.6.1.27 | Pden_0491 or MetaCyc_GCVQ_500_MONOMER | -
UDPMurAc(oyl-L-Ala-D-gamma-Glu-L-Lys-D-Ala-D-Ala):undecaprenyl-phosphate phospho-N-acetylmuramoyl-pentapeptide-transferase | undecaprenyldiphosphonato-N-acetylmuramoyl-L-alanyl-D-gamma-glutamyl-L-lysyl-D-alanyl-D-alanine + UMP(2-) <=> UDP-N-acetyl-alpha-D-muramoyl-L-alanyl-gamma-D-glutamyl-L-lysyl-D-alanyl-D-alanine + ditrans,octacis-undecaprenyl phosphate | intracellular | 2.7.8.13 | Pden_0588 | -
UDP-N-acetylmuramoyl-L-alanyl-gamma-D-glutamyl-meso-2,6-diaminopimeloyl-D-alanyl-D-alanine:undecaprenyl-phosphate phospho-N-acetylmuramoyl-pentapeptide-transferase | UDP-N-acetylmuramoyl-L-alanyl-D-glutamyl-6-carboxy-L-lysyl-D-alanyl-D-alanine + ditrans,octacis-undecaprenyl phosphate <=> N-acetylmuramoyl-L-alanyl-D-glutamyl-meso-2,6-diaminopimelyl-D-alanyl-D-alanine-diphosphoundecaprenol + UMP(2-) | intracellular | 2.7.8.13 | Pden_0588 or MetaCyc_GCVQ_599_MONOMER | -
UDP-N-acetyl-D-glucosamine:undecaprenyl-diphospho-N-acetylmuramoyl-L-alanyl-gamma-D-glutamyl-meso-2,6-diaminopimeloyl-D-alanyl-D-alanine 4-beta-N-acetylglucosaminlytransferase | H(+) + N-acetylmuramoyl-L-alanyl-D-glutamyl-meso-2,6-diaminopimelyl-D-alanyl-D-alanine-diphosphoundecaprenyl-N-acetylglucosamine + UDP <=> N-acetylmuramoyl-L-alanyl-D-glutamyl-meso-2,6-diaminopimelyl-D-alanyl-D-alanine-diphosphoundecaprenol + UDP-N-acetyl-alpha-D-glucosamine(2-) | intracellular | 2.4.1.227 | Pden_4495 or MetaCyc_GCVQ_4538_MONOMER | -
Phosphoenolpyruvate:UDP-N-acetyl-D-glucosamine 1-carboxyvinyl-transferase | UDP-N-acetyl-alpha-D-glucosamine(2-) + phosphoenolpyruvate <=> UDP-N-acetyl-3-O-(1-carboxylatovinyl)-alpha-D-glucosamine + phosphate | intracellular | 2.5.1.7 | Pden_1961 or MetaCyc_GCVQ_1991_MONOMER | -
UDP-N-acetyl-D-glucosamine:N-acetyl-alpha-D-muramyl(oyl-L-Ala-gamma-D-Glu-L-Lys-D-Ala-D-Ala)-diphosphoundecaprenol 4-beta-N-acetylglucosaminlytransferase | H(+) + undecaprenyldiphosphonato-N-acetyl-(N-acetylglucosaminyl)muramoyl-L-alanyl-gamma-D-glutamyl-L-lysyl-D-alanyl-D-alanine + UDP <=> undecaprenyldiphosphonato-N-acetylmuramoyl-L-alanyl-D-gamma-glutamyl-L-lysyl-D-alanyl-D-alanine + UDP-N-acetyl-alpha-D-glucosamine(2-) | intracellular | 2.4.1.227 | Pden_4495 or MetaCyc_GCVQ_4538_MONOMER | -

Genes: Pden_0587, MetaCyc_GCVQ_598_MONOMER, Pden_0586, MetaCyc_GCVQ_597_MONOMER, Pden_4494, MetaCyc_GCVQ_4537_MONOMER, Pden_0589, MetaCyc_GCVQ_600_MONOMER, Pden_1204, Pden_2406, Pden_4490, MetaCyc_GCVQ_4533_MONOMER, MetaCyc_GCVQ_1217_MONOMER, MetaCyc_GCVQ_2446_MONOMER, Pden_1961, MetaCyc_GCVQ_1991_MONOMER, Pden_4491, MetaCyc_GCVQ_4534_MONOMER, Pden_0491, MetaCyc_GCVQ_500_MONOMER, Pden_4495, MetaCyc_GCVQ_4538_MONOMER, Pden_0588, MetaCyc_GCVQ_599_MONOMER

Subsystem: Peptidoglycan biosynthesis